AGORA2 Clostridiaceae nov ERR2221331: Butanoate metabolism
Organism: Clostridiaceae nov ERR2221331
6 reactions and 11 genes.

reaction | equation | compartment | EC | gene rule | PMID
ACOAD1: acyl-CoA dehydrogenase (butanoyl-CoA) | crotonoyl-CoA(4-) + H+ + NADH <-> Butanoyl-CoA + NAD+ | cytosol | 1.3.8.1 | ERR2221331.contigs.RAST.CDS.2086 or ERR2221331.contigs.RAST.CDS.1 or ERR2221331.contigs.RAST.CDS.4351 or ERR2221331.contigs.RAST.CDS.1785 or ERR2221331.contigs.RAST.CDS.414 | -
BCOAACT: butyrate---acetoacetate CoA-transferase | Acetoacetate + Butanoyl-CoA <-> Acetoacetyl-CoA + Butyrate | cytosol | 2.8.3.9 | ERR2221331.contigs.RAST.CDS.2779 or ERR2221331.contigs.RAST.CDS.2778 | -
ACACCTr: Acetyl-CoA:acetoacetyl-CoA transferase, reversible | Acetoacetyl-CoA + Acetate <-> Acetoacetate + Acetyl-CoA | cytosol | 2.8.3.8 | unknown gene and ERR2221331.contigs.RAST.CDS.2083 | -
BUTCTr: Acetyl-CoA:butyrate-CoA transferase, reversible | Acetate + Butanoyl-CoA <-> Acetyl-CoA + Butyrate | cytosol | 2.8.3.8 | unknown gene and ERR2221331.contigs.RAST.CDS.2083 | -
BUTKr: Butyrate kinase, reversible | ATP + Butyrate <-> ADP + Butanoyl phosphate | cytosol | 2.7.2.7 | ERR2221331.contigs.RAST.CDS.2691 or ERR2221331.contigs.RAST.CDS.2693 | -
PHPB2: acetoacetyl-CoA reductase | Acetoacetyl-CoA + H+ + NADPH <-> (S)-3-hydroxybutanoyl-CoA(4-) + NADP+ | cytosol | 1.1.1.36 | ERR2221331.contigs.RAST.CDS.1788 | -

Genes: ERR2221331.contigs.RAST.CDS.2083, ERR2221331.contigs.RAST.CDS.2086, ERR2221331.contigs.RAST.CDS.1, ERR2221331.contigs.RAST.CDS.4351, ERR2221331.contigs.RAST.CDS.1785, ERR2221331.contigs.RAST.CDS.414, ERR2221331.contigs.RAST.CDS.2779, ERR2221331.contigs.RAST.CDS.2778, ERR2221331.contigs.RAST.CDS.2691, ERR2221331.contigs.RAST.CDS.2693, ERR2221331.contigs.RAST.CDS.1788